# Cysteine and methionine metabolism - Myxococcus sp. SDU36
KEGG pathway myk00270
Organism: Myxococcus sp. SDU36 (Prokaryotes > Bacteria > Myxococcota > Myxococcus)
Projected from a reference pathway through KEGG orthologs, so not all of it need apply to this organism.
Only part of this genome's gene assignments is listed here.
Class: Metabolism > Amino acid metabolism

[Methionine degradation (module M00035, partly present)]
Step 1: L-Methionine => S-Adenosyl-L-methionine. Orthophosphate + Diphosphate + S-Adenosyl-L-methionine <=> ATP + L-Methionine + H2O (R00177, EC 2.5.1.6). Catalysed by S-adenosylmethionine synthetase: metK (KGD87_21455).
Step 2: S-Adenosyl-L-methionine => S-Adenosyl-L-homocysteine. Reaction R04858.
Step 3: S-Adenosyl-L-homocysteine => L-Homocysteine. S-Adenosyl-L-homocysteine + H2O <=> Adenosine + L-Homocysteine (R00192, EC 3.13.2.1). Catalysed by adenosylhomocysteinase: ahcY (KGD87_21450).
Step 4: L-Serine + L-Homocysteine => L-Cystathionine. Reaction R01290.

[Further reactions]
- S-Methyl-5-thio-D-ribose 1-phosphate <=> S-Methyl-5-thio-D-ribulose 1-phosphate (R04420, EC 5.3.1.23). Catalysed by methylthioribose-1-phosphate isomerase: mtnA (KGD87_20905).
- L-Aspartate => 4-Phospho-L-aspartate. ATP + L-Aspartate <=> ADP + 4-Phospho-L-aspartate (R00480, EC 2.7.2.4). Catalysed by bifunctional aspartokinase / homoserine dehydrogenase 1: thrA (KGD87_00510), thrA (KGD87_31630).
- L-Aspartate 4-semialdehyde <=> L-Homoserine. L-Homoserine + NAD+ <=> L-Aspartate 4-semialdehyde + NADH + H+ (R01773, EC 1.1.1.3). Catalysed by bifunctional aspartokinase / homoserine dehydrogenase 1: thrA.
- L-Aspartate 4-semialdehyde <=> L-Homoserine. L-Homoserine + NADP+ <=> L-Aspartate 4-semialdehyde + NADPH + H+ (R01775, EC 1.1.1.3). Catalysed by bifunctional aspartokinase / homoserine dehydrogenase 1: thrA.
- O-Phospho-L-serine <=> 3-Phosphonooxypyruvate. O-Phospho-L-serine + 2-Oxoglutarate <=> 3-Phosphonooxypyruvate + L-Glutamate (R04173, EC 2.6.1.52). Catalysed by phosphoserine aminotransferase: serC (KGD87_14295).
